Path2Models BMID000000140834: Benzoxazinoid biosynthesis
Organism: Synechococcus sp. (strain ATCC 27264 / PCC 7002 / PR-6)
1 reaction and 1 gene.
The model assigns no subsystems; reactions are grouped by the KEGG pathway of their KEGG reaction, so a group may be only a fragment of its pathway. Arrows are two-way because the pipeline did not curate directions.

- indole + D-glyceraldehyde 3-phosphate <=> (1S,2R)-1-C-(indol-3-yl)glycerol 3-phosphate(2-) in the intracellular. (1S,2R)-1-C-(indol-3-yl)glycerol 3-phosphate D-glyceraldehyde-3-phosphate-lyase (EC 4.1.2.8, 4.2.1.20), encoded by SYNPCC7002_A0562.